Glycine, serine and threonine metabolism in Escherichia coli MS 115-1
Subsystem of Escherichia_29 (cgj-tang/MAMBO_MCMC_run), a genome-scale metabolic model of Escherichia coli MS 115-1. It holds 28 reactions and 46 genes.
The model file names no subsystems; reactions are grouped by the subsystem or pathway that their identifiers have in BiGG, VMH, KEGG or MetaCyc, so a group may be only a fragment of its pathway.

- ATP + L-Aspartate <=> ADP + 4-Phospho-L-aspartate in the cytosol_0. ATP:L-aspartate 4-phosphotransferase (EC 2.7.2.4), encoded by ((fig|749537.3.peg.823) or (fig|749537.3.peg.76) or (fig|749537.3.peg.1803)) or (fig|749537.3.peg.801).
- NADPH + H+ + 4-Phospho-L-aspartate => NADP + Phosphate + L-Aspartate4-semialdehyde in the cytosol_0. L-Aspartate-4-semialdehyde:NADP+ oxidoreductase (phosphorylating) (EC 1.2.1.11), encoded by (fig|749537.3.peg.1023) or (fig|749537.3.peg.1023).
- NAD + L-Homoserine <=> NADH + H+ + L-Aspartate4-semialdehyde in the cytosol_0. L-Homoserine:NAD+ oxidoreductase (EC 1.1.1.3), encoded by ((fig|749537.3.peg.1803) or (fig|749537.3.peg.823)) or ((fig|749537.3.peg.823) or (fig|749537.3.peg.1803)).
- NADP + L-Homoserine <=> NADPH + H+ + L-Aspartate4-semialdehyde in the cytosol_0. L-Homoserine:NADP+ oxidoreductase (EC 1.1.1.3), encoded by ((fig|749537.3.peg.1803) or (fig|749537.3.peg.823)) or ((fig|749537.3.peg.1803) or (fig|749537.3.peg.823)).
- ATP + Glycerate <=> ADP + H+ + 3-Phosphoglycerate in the cytosol_0. ATP:(R)-glycerate 3-phosphotransferase (EC 2.7.1.31), encoded by (fig|749537.3.peg.2755) or ((fig|749537.3.peg.1710) or (fig|749537.3.peg.4720)).
- NAD + 3-Phosphoglycerate <=> NADH + H+ + 3-Phosphonooxypyruvate in the cytosol_0. 3-Phospho-D-glycerate:NAD+ 2-oxidoreductase (EC 1.1.1.95), encoded by fig|749537.3.peg.4628.
- 2-Oxoglutarate + phosphoserine <=> L-Glutamate + 3-Phosphonooxypyruvate in the cytosol_0. 3-Phosphoserine:2-oxoglutarate aminotransferase (EC 2.6.1.52), encoded by fig|749537.3.peg.4522.
- H2O + O2 + Aminoacetone => NH3 + H2O2 + 2-Oxopropanal in the cytosol_0. Aminoacetone:oxygen oxidoreductase(deaminating)(flavin-containing) (EC 1.4.3.21, 1.4.3.4), encoded by fig|749537.3.peg.474.
- ATP + L-Homoserine <=> ADP + H+ + O-Phospho-L-homoserine in the cytosol_0. ATP:L-homoserine O-phosphotransferase (EC 2.7.1.39), encoded by fig|749537.3.peg.1802.
- H2O + O-Phospho-L-homoserine => Phosphate + L-Threonine in the cytosol_0. O phospho L homoserine phosphate lyase adding waterL threonine forming (EC 4.2.3.1, 4.2.99.2), encoded by fig|749537.3.peg.1801.
- L-Threonine => NH3 + 2-Oxobutyrate in the cytosol_0. L threonine ammonia lyase 2 oxobutanoate forming (EC 4.3.1.19), encoded by (fig|749537.3.peg.515) or (fig|749537.3.peg.4876).
- NAD + L-Threonine <=> NADH + H+ + L-2-Amino-acetoacetate in the cytosol_0. L-Threonine:NAD+ oxidoreductase (EC 1.1.1.103), encoded by (fig|749537.3.peg.3338) or (fig|749537.3.peg.3338).
- Acetyl-CoA + Glycine <=> CoA + L-2-Amino-acetoacetate in the cytosol_0. Acetyl CoA glycine C acetyltransferase (EC 2.3.1.29), encoded by fig|749537.3.peg.3337.
- L-Threonine <=> Glycine + Acetaldehyde in the cytosol_0. L threonine acetaldehyde lyase glycine forming (EC 4.1.2.5), encoded by fig|749537.3.peg.4364.
- H2O + Glycine + 5-10-Methylenetetrahydrofolate <=> L-Serine + Tetrahydrofolate in the cytosol_0. 5,10-Methylenetetrahydrofolate:glycine hydroxymethyltransferase (EC 2.1.2.1), encoded by (fig|749537.3.peg.4133) or (fig|749537.3.peg.2247).
- L-Serine => NH3 + Pyruvate in the cytosol_0. L-serine ammonia-lyase (EC 4.2.1.13, 4.3.1.17, 4.3.1.19), encoded by ((fig|749537.3.peg.520) or (fig|749537.3.peg.1366) or (fig|749537.3.peg.1365) or (fig|749537.3.peg.3807)) and ((fig|749537.3.peg.520) or (fig|749537.3.peg.1365) or (fig|749537.3.peg.3807) or (fig|749537.3.peg.1366)).
- L-Serine + Indoleglycerol phosphate => H2O + L-Tryptophan + Glyceraldehyde3-phosphate in the cytosol_0. L serine hydro lyase adding 1 C indol 3 ylglycerol 3 phosphate L tryptophan and glyceraldehyde 3 phosphate forming (EC 4.2.1.20), encoded by ((fig|749537.3.peg.2993) and (fig|749537.3.peg.2994)) or (fig|749537.3.peg.52).
- Tetrahydrofolate + S-Aminomethyldihydrolipoylprotein => NH3 + 5-10-Methylenetetrahydrofolate + Dihydrolipolprotein in the cytosol_0. S aminomethyldihydrolipoylprotein 6S tetrahydrofolate aminomethyltransferase ammonia forming (EC 2.1.2.10), encoded by ((fig|749537.3.peg.4620) and (fig|749537.3.peg.4621)) or (fig|749537.3.peg.4804).
- NAD + Dihydrolipolprotein <=> NADH + H+ + Lipoylprotein in the cytosol_0. dihydrolipoylprotein:NAD+ oxidoreductase (EC 1.8.1.4), encoded by (fig|749537.3.peg.3214) or ((fig|749537.3.peg.4619) and (fig|749537.3.peg.4620)) or (unknown gene and (fig|749537.3.peg.4620) and unknown gene).
- Glycine + H+ + Lipoylprotein => CO2 + S-Aminomethyldihydrolipoylprotein in the cytosol_0. glycine lipoylprotein oxidoreductase decarboxylating and acceptor aminomethylating (EC 1.4.4.2), encoded by fig|749537.3.peg.4619.
- Glycine + L-Arginine <=> Ornithine + Glycocyamine in the cytosol_0. L-Arginine:glycine amidinotransferase (EC 2.1.4.1), encoded by (fig|749537.3.peg.205) or (fig|749537.3.peg.3096) or (fig|749537.3.peg.4760) or (fig|749537.3.peg.814).
- H2O + phosphoserine => Phosphate + L-Serine in the cytosol_0. O phospho L serine phosphohydrolase (EC 3.1.3.3), encoded by fig|749537.3.peg.1821.
- NADP + Choline <=> NADPH + H+ + Betaine aldehyde in the cytosol_0. rxn12191 (EC 1.1.1.-, 1.1.1.1), encoded by (fig|749537.3.peg.2518) or (fig|749537.3.peg.790) or (fig|749537.3.peg.3288) or (fig|749537.3.peg.3929) or (fig|749537.3.peg.237).
- H2O + NAD + Betaine aldehyde => NADH + 2 H+ + BET in the cytosol_0. p-cumic alcohol:NAD+ oxidoreductase (EC 1.2.1.8), encoded by fig|749537.3.peg.378.
- H2O + NADP + Betaine aldehyde => NADPH + 2 H+ + BET in the cytosol_0. p-Cumic alcohol:NADP+ oxidoreductase (EC 1.2.1.8), encoded by fig|749537.3.peg.378.
- NAD + Choline <=> NADH + H+ + Betaine aldehyde in the cytosol_0. choline dehydrogenase (EC 1.1.1.1), encoded by (fig|749537.3.peg.379) or ((fig|749537.3.peg.237) or (fig|749537.3.peg.3929) or (fig|749537.3.peg.3288) or (fig|749537.3.peg.790) or (fig|749537.3.peg.2518)).
- H2O + Cystathionine => NH3 + L-Cysteine + 2-Oxobutyrate in the cytosol_0. L cystathionine cysteine lyase deaminating 2 oxobutanoate forming (EC 4.4.1.1), encoded by fig|749537.3.peg.1790.
- D-Serine => NH3 + Pyruvate in the cytosol_0. D-serine ammonia-lyase (EC 4.3.1.18), encoded by fig|749537.3.peg.2149.

Genes: fig|749537.3.peg.378, fig|749537.3.peg.520, fig|749537.3.peg.1366, fig|749537.3.peg.1365, fig|749537.3.peg.3807, fig|749537.3.peg.3214, fig|749537.3.peg.4619, fig|749537.3.peg.4620, fig|749537.3.peg.823, fig|749537.3.peg.76, fig|749537.3.peg.1803, fig|749537.3.peg.801, fig|749537.3.peg.2755, fig|749537.3.peg.1710, fig|749537.3.peg.4720, fig|749537.3.peg.4133, fig|749537.3.peg.2247, fig|749537.3.peg.474, fig|749537.3.peg.1023, fig|749537.3.peg.515, fig|749537.3.peg.4876, fig|749537.3.peg.1802, fig|749537.3.peg.205, fig|749537.3.peg.3096, fig|749537.3.peg.4760, fig|749537.3.peg.814, fig|749537.3.peg.1821, fig|749537.3.peg.2518, fig|749537.3.peg.790, fig|749537.3.peg.3288, fig|749537.3.peg.3929, fig|749537.3.peg.237, fig|749537.3.peg.1801, fig|749537.3.peg.4628, fig|749537.3.peg.4621, fig|749537.3.peg.4804, fig|749537.3.peg.3338, fig|749537.3.peg.1790, fig|749537.3.peg.2149, fig|749537.3.peg.4364, fig|749537.3.peg.379, fig|749537.3.peg.2993, fig|749537.3.peg.2994, fig|749537.3.peg.52, fig|749537.3.peg.3337, fig|749537.3.peg.4522